AGORA2 Acinetobacter baumannii ABNIH23: Unassigned
Organism: Acinetobacter baumannii ABNIH23
5 reactions and 4 genes.

1. Propanoate:CoA ligase (AMP-forming) irreversible
   ATP + H+ + Propionate → Propinol adenylate + Diphosphate  (cytosol)
   Genes: ABNIH23_RS23100

2. Propinol Adenylate:Coa Ligase (AMP-Forming) Ec:6.2.1.17 Ec:6.2.1.1
   Propinol adenylate + CoA ⇌ AMP + H+ + Propanoyl-CoA  (cytosol)
   Genes: ABNIH23_RS23100

3. ATP:(R)-Glycerate 3-Phosphotransferase Ec:2.7.1.31
   ATP + D-glycerate → 3-Phospho-D-glycerate + ADP + H+  (cytosol)
   Genes: ABNIH23_RS35940

4. Isocitrate:NADP+ Oxidoreductase (Decarboxylating) Ec:1.1.1.42
   Isocitrate + NADP+ ⇌ oxalatosuccinate(3-) + H+ + NADPH  (cytosol)
   Genes: ABNIH23_RS20615 or ABNIH23_RS20625

5. Oxalosuccinate:NADP+ Oxidoreductase (Decarboxylating) Ec:1.1.1.42
   oxalatosuccinate(3-) + H+ → 2-Oxoglutarate + CO2  (cytosol)
   Genes: ABNIH23_RS20625 or ABNIH23_RS20615